Transport, mitochondrion in Yarrowia lipolytica CLIB122
Subsystem of blankName (SysBioChalmers/Yarrowia_Multifactor), a genome-scale metabolic model of Yarrowia lipolytica CLIB122. It holds 157 reactions.

1. ADP/ATP transporter
   ADP [cytoplasm] + ATP [mitochondrion] → ATP [cytoplasm] + ADP [mitochondrion]

2. ADP/ATP transporter (reversible)
   ATP [cytoplasm] + ADP [mitochondrion] → ADP [cytoplasm] + ATP [mitochondrion]

3. carnithine-acetylcarnithine carrier
   O-acetylcarnitine [cytoplasm] + (R)-carnitine [mitochondrion] → (R)-carnitine [cytoplasm] + O-acetylcarnitine [mitochondrion]

4. coenzyme A transport
   CoA [cytoplasm] → CoA [mitochondrion]

5. fadH2 transport
   FADH2 [mitochondrion] → FADH2 [cytoplasm]

6. iron (II) transport
   iron [cytoplasm] → iron [mitochondrion]

7. NAD transport
   NAD [cytoplasm] → NAD [mitochondrion]

8. NAD transport
   dAMP [mitochondrion] + NAD [cytoplasm] → NAD [mitochondrion] + dAMP [cytoplasm]

9. NAD transport
   NAD [cytoplasm] + AMP [mitochondrion] → NAD [mitochondrion] + AMP [cytoplasm]

10. NAD transport
   dGMP [mitochondrion] + NAD [cytoplasm] → NAD [mitochondrion] + dGMP [cytoplasm]

11. succinate transport
   succinate [cytoplasm] + phosphate [mitochondrion] → phosphate [cytoplasm] + succinate [mitochondrion]

12. succinate-fumarate transport
   fumarate [mitochondrion] + succinate [cytoplasm] → fumarate [cytoplasm] + succinate [mitochondrion]

13. thiamine diphosphate transport
   TDP [cytoplasm] → TDP [mitochondrion]

14. asparagine transport
   L-asparagine [cytoplasm] → L-asparagine [mitochondrion]

15. CO2 transport
   CO2 [cytoplasm] → CO2 [mitochondrion]

16. CO2 transport (reversible)
   CO2 [mitochondrion] → CO2 [cytoplasm]

17. formate transport
   formate [mitochondrion] → formate [cytoplasm]

18. glycine transport
   L-glycine [cytoplasm] → L-glycine [mitochondrion]

19. guanosine transport
   guanosine [cytoplasm] → guanosine [mitochondrion]

20. L-histidine transport, mitochondrial
   L-histidine [cytoplasm] → L-histidine [mitochondrion]

21. L-alanine transport
   L-alanine [mitochondrion] → L-alanine [cytoplasm]

22. L-carnitine transport
   (R)-carnitine [mitochondrion] → (R)-carnitine [cytoplasm]

23. L-isoleucine transport
   L-isoleucine [mitochondrion] → L-isoleucine [cytoplasm]

24. lysine transport
   L-lysine [cytoplasm] → L-lysine [mitochondrion]

25. methionine transport
   L-methionine [mitochondrion] → L-methionine [cytoplasm]

26. NH3 transport
   ammonium [cytoplasm] → ammonium [mitochondrion]

27. NH3 transport (reversible)
   ammonium [mitochondrion] → ammonium [cytoplasm]

28. O-acetylcarnintine transport into mitochondria
   O-acetylcarnitine [cytoplasm] → O-acetylcarnitine [mitochondrion]

29. O2 transport
   oxygen [cytoplasm] → oxygen [mitochondrion]

30. O2 transport (reversible)
   oxygen [mitochondrion] → oxygen [cytoplasm]

31. phenylalanine transport
   L-phenylalanine [cytoplasm] → L-phenylalanine [mitochondrion]

32. pyrophosphate transport
   diphosphate [cytoplasm] → diphosphate [mitochondrion]

33. pyrophosphate transport (reversible)
   diphosphate [mitochondrion] → diphosphate [cytoplasm]

34. riboflavin transport
   riboflavin [cytoplasm] → riboflavin [mitochondrion]

35. serine transport
   L-serine [cytoplasm] → L-serine [mitochondrion]

36. threonine transport
   L-threonine [cytoplasm] → L-threonine [mitochondrion]

37. tryptophan transport
   L-tryptophan [cytoplasm] → L-tryptophan [mitochondrion]

38. tyrosine transport
   L-tyrosine [cytoplasm] → L-tyrosine [mitochondrion]

39. water diffusion
   H2O [cytoplasm] → H2O [mitochondrion]

40. water diffusion (reversible)
   H2O [mitochondrion] → H2O [cytoplasm]

41. Leucine transport
   L-leucine [mitochondrion] → L-leucine [cytoplasm]

42. 2-oxoadipate and 2-oxoglutarate transport
   (S)-malate [cytoplasm] + 2-oxoadipic acid [mitochondrion] → 2-oxoadipic acid [cytoplasm] + (S)-malate [mitochondrion]

43. 2-oxoadipate and 2-oxoglutarate transport (reversible)
   2-oxoadipic acid [cytoplasm] + (S)-malate [mitochondrion] → (S)-malate [cytoplasm] + 2-oxoadipic acid [mitochondrion]

44. citrate transport (reversible)
   citrate [mitochondrion] + (S)-malate [cytoplasm] → citrate [cytoplasm] + (S)-malate [mitochondrion]

45. AKG transporter, mitochonrial (reversible)
   2-oxoglutarate [mitochondrion] + citrate [cytoplasm] → citrate [mitochondrion] + 2-oxoglutarate [cytoplasm]

46. AKG transporter, mitochonrial
   citrate [mitochondrion] + 2-oxoglutarate [cytoplasm] → 2-oxoglutarate [mitochondrion] + citrate [cytoplasm]

47. oxoglutarate/malate exchange
   2-oxoglutarate [mitochondrion] + (S)-malate [cytoplasm] → 2-oxoglutarate [cytoplasm] + (S)-malate [mitochondrion]

48. citrate transport
   citrate [cytoplasm] + (S)-malate [mitochondrion] → citrate [mitochondrion] + (S)-malate [cytoplasm]

49. citrate transport (reversible)
   phosphoenolpyruvate [cytoplasm] + citrate [mitochondrion] → citrate [cytoplasm] + phosphoenolpyruvate [mitochondrion]

50. citrate transport
   citrate [cytoplasm] + phosphoenolpyruvate [mitochondrion] → phosphoenolpyruvate [cytoplasm] + citrate [mitochondrion]

51. citrate transport (reversible)
   citrate [mitochondrion] + isocitrate [cytoplasm] → isocitrate [mitochondrion] + citrate [cytoplasm]

52. citrate transport
   isocitrate [mitochondrion] + citrate [cytoplasm] → citrate [mitochondrion] + isocitrate [cytoplasm]

53. malate transport
   (S)-malate [cytoplasm] + phosphate [mitochondrion] → phosphate [cytoplasm] + (S)-malate [mitochondrion]

54. 3-hexaprenyl-4,5-dihydroxybenzoate transport
   3-hexaprenyl-4,5-dihydroxybenzoic acid [cytoplasm] → 3-hexaprenyl-4,5-dihydroxybenzoic acid [mitochondrion]

55. 3-hexaprenyl-4,5-dihydroxybenzoate transport (reversible)
   3-hexaprenyl-4,5-dihydroxybenzoic acid [mitochondrion] → 3-hexaprenyl-4,5-dihydroxybenzoic acid [cytoplasm]

56. aspartate transport
   H+_p+1 [cytoplasm] + L-aspartate [cytoplasm] → H+_p+1 [mitochondrion] + L-aspartate [mitochondrion]

57. aspartate transport (reversible)
   H+_p+1 [mitochondrion] + L-aspartate [mitochondrion] → H+_p+1 [cytoplasm] + L-aspartate [cytoplasm]

58. CTP transport
   H+_p+1 [cytoplasm] + CMP [mitochondrion] + CTP [cytoplasm] → CTP [mitochondrion] + H+_p+1 [mitochondrion] + CMP [cytoplasm]

59. CTP/CMP antiport
   2 H+_p+1 [cytoplasm] + CMP [mitochondrion] + CTP [cytoplasm] → CTP [mitochondrion] + 2 H+_p+1 [mitochondrion] + CMP [cytoplasm]

60. D-lactate transport
   (R)-lactate [cytoplasm] + H+_p+1 [cytoplasm] → H+_p+1 [mitochondrion] + (R)-lactate [mitochondrion]

61. D-lactate/pyruvate antiport (reversible)
   pyruvate [cytoplasm] + (R)-lactate [mitochondrion] → (R)-lactate [cytoplasm] + pyruvate [mitochondrion]

62. D-lactate/pyruvate antiport
   (R)-lactate [cytoplasm] + pyruvate [mitochondrion] → pyruvate [cytoplasm] + (R)-lactate [mitochondrion]

63. pyruvate transport
   H+_p+1 [cytoplasm] + pyruvate [cytoplasm] → H+_p+1 [mitochondrion] + pyruvate [mitochondrion]

64. GTP/GDP translocase
   H+_p+1 [cytoplasm] + GDP [mitochondrion] + GTP [cytoplasm] → GTP [mitochondrion] + GDP [cytoplasm] + H+_p+1 [mitochondrion]

65. L-glutamate transport
   H+_p+1 [cytoplasm] + L-glutamate [cytoplasm] → H+_p+1 [mitochondrion] + L-glutamate [mitochondrion]

66. ornithine transport
   H+_p+1 [cytoplasm] + ornithine [mitochondrion] → H+_p+1 [mitochondrion] + ornithine [cytoplasm]

67. oxaloacetate transport
   H+_p+1 [cytoplasm] + oxaloacetate [cytoplasm] → H+_p+1 [mitochondrion] + oxaloacetate [mitochondrion]

68. phosphate transport
   H+_p+1 [cytoplasm] + phosphate [cytoplasm] → H+_p+1 [mitochondrion] + phosphate [mitochondrion]

69. UTP transport
   H+_p+1 [cytoplasm] + UMP [mitochondrion] + UTP [cytoplasm] + FMN [mitochondrion] → UTP [mitochondrion] + UMP [cytoplasm] + H+_p+1 [mitochondrion] + FMN [cytoplasm]

70. UTP/UMP antiport
   2 H+_p+1 [cytoplasm] + UMP [mitochondrion] + UTP [cytoplasm] → UTP [mitochondrion] + UMP [cytoplasm] + 2 H+_p+1 [mitochondrion]

71. arginine transport
   H+_p+1 [cytoplasm] + L-arginine [cytoplasm] → H+_p+1 [mitochondrion] + L-arginine [mitochondrion]

72. proton leak
   H+_p+1 [cytoplasm] → H+_p+1 [mitochondrion]

73. aspartate-glutamate transporter
   L-aspartate [mitochondrion] + L-glutamate [cytoplasm] → L-aspartate [cytoplasm] + L-glutamate [mitochondrion]

74. isopentenyl diphosphate transport
   isopentenyl diphosphate [cytoplasm] → isopentenyl diphosphate [mitochondrion]

75. isopentenyl diphosphate transport (reversible)
   isopentenyl diphosphate [mitochondrion] → isopentenyl diphosphate [cytoplasm]

76. L-lactate transport
   (S)-lactate [cytoplasm] → (S)-lactate [mitochondrion]

77. L-lactate transport (reversible)
   (S)-lactate [mitochondrion] → (S)-lactate [cytoplasm]

78. pentaprenyl diphosphate transport
   pentaprenyl diphosphate [cytoplasm] → pentaprenyl diphosphate [mitochondrion]

79. pentaprenyl diphosphate transport (reversible)
   pentaprenyl diphosphate [mitochondrion] → pentaprenyl diphosphate [cytoplasm]

80. S-adenosyl-L-methionine transport
   S-adenosyl-L-methionine [cytoplasm] → S-adenosyl-L-methionine [mitochondrion]

81. S-adenosyl-L-methionine transport (reversible)
   S-adenosyl-L-methionine [mitochondrion] → S-adenosyl-L-methionine [cytoplasm]

82. 2-dehydro-3-deoxy-D-arabino-heptonate7-phohsphate transport
   7-phospho-2-dehydro-3-deoxy-D-arabino-heptonic acid [cytoplasm] → 7-phospho-2-dehydro-3-deoxy-D-arabino-heptonic acid [mitochondrion]

83. 2-dehydro-3-deoxy-D-arabino-heptonate7-phohsphate transport (reversible)
   7-phospho-2-dehydro-3-deoxy-D-arabino-heptonic acid [mitochondrion] → 7-phospho-2-dehydro-3-deoxy-D-arabino-heptonic acid [cytoplasm]

84. 2-dehydropantoate transport
   2-dehydropantoate [cytoplasm] → 2-dehydropantoate [mitochondrion]

85. 2-dehydropantoate transport (reversible)
   2-dehydropantoate [mitochondrion] → 2-dehydropantoate [cytoplasm]

86. 2-isopropylmalate transport
   2-isopropylmalate [cytoplasm] → 2-isopropylmalate [mitochondrion]

87. 2-isopropylmalate transport (reversible)
   2-isopropylmalate [mitochondrion] → 2-isopropylmalate [cytoplasm]

88. 2-oxobutanoate transporter
   2-oxobutanoate [cytoplasm] → 2-oxobutanoate [mitochondrion]

89. 2-oxobutanoate transporter (reversible)
   2-oxobutanoate [mitochondrion] → 2-oxobutanoate [cytoplasm]

90. 3-carboxy-4-methyl-2-oxopentanoate transport
   (2S)-2-isopropyl-3-oxosuccinate [cytoplasm] → (2S)-2-isopropyl-3-oxosuccinate [mitochondrion]

91. 3-carboxy-4-methyl-2-oxopentanoate transport (reversible)
   (2S)-2-isopropyl-3-oxosuccinate [mitochondrion] → (2S)-2-isopropyl-3-oxosuccinate [cytoplasm]

92. 3-methyl-2-oxopentanoate transport
   (S)-3-methyl-2-oxopentanoate [cytoplasm] → (S)-3-methyl-2-oxopentanoate [mitochondrion]

93. 3-methyl-2-oxopentanoate transport (reversible)
   (S)-3-methyl-2-oxopentanoate [mitochondrion] → (S)-3-methyl-2-oxopentanoate [cytoplasm]

94. 3-octaprenyl-4-hydroxybenzoate transport
   3-hexaprenyl-4-hydroxybenzoic acid [cytoplasm] → 3-hexaprenyl-4-hydroxybenzoic acid [mitochondrion]

95. 3-octaprenyl-4-hydroxybenzoate transport (reversible)
   3-hexaprenyl-4-hydroxybenzoic acid [mitochondrion] → 3-hexaprenyl-4-hydroxybenzoic acid [cytoplasm]

96. 4-aminobenzoate transport
   4-aminobenzoate [cytoplasm] → 4-aminobenzoate [mitochondrion]

97. 4-aminobenzoate transport (reversible)
   4-aminobenzoate [mitochondrion] → 4-aminobenzoate [cytoplasm]

98. 4-aminobutanal transport
   4-aminobutanal [cytoplasm] → 4-aminobutanal [mitochondrion]

99. 4-aminobutanal transport (reversible)
   4-aminobutanal [mitochondrion] → 4-aminobutanal [cytoplasm]

100. 4-aminobutyrate transport
   gamma-aminobutyrate [cytoplasm] → gamma-aminobutyrate [mitochondrion]

101. 4-aminobutyrate transport (reversible)
   gamma-aminobutyrate [mitochondrion] → gamma-aminobutyrate [cytoplasm]

102. 4-hydroxy-2-oxoglutarate transport
   4-hydroxy-2-oxoglutarate [cytoplasm] → 4-hydroxy-2-oxoglutarate [mitochondrion]

103. 4-hydroxy-2-oxoglutarate transport (reversible)
   4-hydroxy-2-oxoglutarate [mitochondrion] → 4-hydroxy-2-oxoglutarate [cytoplasm]

104. 4-hydroxybenzoate transport
   4-hydroxybenzoate [cytoplasm] → 4-hydroxybenzoate [mitochondrion]

105. 4-hydroxybenzoate transport (reversible)
   4-hydroxybenzoate [mitochondrion] → 4-hydroxybenzoate [cytoplasm]

106. 5-aminolevulinate transport
   5-aminolevulinate [cytoplasm] → 5-aminolevulinate [mitochondrion]

107. 5-aminolevulinate transport (reversible)
   5-aminolevulinate [mitochondrion] → 5-aminolevulinate [cytoplasm]

108. acetaldehyde transport
   acetaldehyde [mitochondrion] → acetaldehyde [cytoplasm]

109. acetaldehyde transport (reversible)
   acetaldehyde [cytoplasm] → acetaldehyde [mitochondrion]

110. adenine transport
   adenine [cytoplasm] → adenine [mitochondrion]

111. adenine transport (reversible)
   adenine [mitochondrion] → adenine [cytoplasm]

112. adenosine 3',5'-bisphosphate transport
   adenosine 3',5'-bismonophosphate [cytoplasm] → adenosine 3',5'-bismonophosphate [mitochondrion]

113. adenosine 3',5'-bisphosphate transport (reversible)
   adenosine 3',5'-bismonophosphate [mitochondrion] → adenosine 3',5'-bismonophosphate [cytoplasm]

114. D-erythrose 4-phosphate transport
   D-erythrose 4-phosphate [cytoplasm] → D-erythrose 4-phosphate [mitochondrion]

115. D-erythrose 4-phosphate transport (reversible)
   D-erythrose 4-phosphate [mitochondrion] → D-erythrose 4-phosphate [cytoplasm]

116. dhnpt transport
   7,8-dihydroneopterin [cytoplasm] → 7,8-dihydroneopterin [mitochondrion]

117. dhnpt transport (reversible)
   7,8-dihydroneopterin [mitochondrion] → 7,8-dihydroneopterin [cytoplasm]

118. dihydrofolate transport
   dihydrofolic acid [cytoplasm] → dihydrofolic acid [mitochondrion]

119. dihydrofolate transport (reversible)
   dihydrofolic acid [mitochondrion] → dihydrofolic acid [cytoplasm]

120. dihydropteroate transport
   7,8-dihydropteroate [cytoplasm] → 7,8-dihydropteroate [mitochondrion]

121. dihydropteroate transport (reversible)
   7,8-dihydropteroate [mitochondrion] → 7,8-dihydropteroate [cytoplasm]

122. dihydroxyacetone phosphate transport
   dihydroxyacetone phosphate [mitochondrion] → dihydroxyacetone phosphate [cytoplasm]

123. dihydroxyacetone phosphate transport (reversible)
   dihydroxyacetone phosphate [cytoplasm] → dihydroxyacetone phosphate [mitochondrion]

124. ethanol transport, mitochondrial
   ethanol [cytoplasm] → ethanol [mitochondrion]

125. ethanol transport, mitochondrial (reversible)
   ethanol [mitochondrion] → ethanol [cytoplasm]

126. farnesyl diphosphate transport
   farnesyl diphosphate [cytoplasm] → farnesyl diphosphate [mitochondrion]

127. farnesyl diphosphate transport (reversible)
   farnesyl diphosphate [mitochondrion] → farnesyl diphosphate [cytoplasm]

128. glycerol-3-phosphate shuttle
   glycerol 3-phosphate [cytoplasm] → glycerol 3-phosphate [mitochondrion]

129. glycerol-3-phosphate shuttle (reversible)
   glycerol 3-phosphate [mitochondrion] → glycerol 3-phosphate [cytoplasm]

130. glycoaldehyde transport
   glycolaldehyde [cytoplasm] → glycolaldehyde [mitochondrion]

131. glycoaldehyde transport (reversible)
   glycolaldehyde [mitochondrion] → glycolaldehyde [cytoplasm]

132. guanine transport
   guanine [cytoplasm] → guanine [mitochondrion]

133. guanine transport (reversible)
   guanine [mitochondrion] → guanine [cytoplasm]

134. hydroxymethylglutaryl-CoA transport
   3-hydroxy-3-methylglutaryl-CoA [cytoplasm] → 3-hydroxy-3-methylglutaryl-CoA [mitochondrion]

135. hydroxymethylglutaryl-CoA transport (reversible)
   3-hydroxy-3-methylglutaryl-CoA [mitochondrion] → 3-hydroxy-3-methylglutaryl-CoA [cytoplasm]

136. indole-3-acetate transport
   indole-3-acetate [cytoplasm] → indole-3-acetate [mitochondrion]

137. indole-3-acetate transport (reversible)
   indole-3-acetate [mitochondrion] → indole-3-acetate [cytoplasm]

138. isoamyl alcohol transport
   isoamylol [cytoplasm] → isoamylol [mitochondrion]

139. isoamyl alcohol transport (reversible)
   isoamylol [mitochondrion] → isoamylol [cytoplasm]

140. L-erythro-4-hydroxyglutamate transport
   erythro-4-hydroxy-L-glutamic acid [cytoplasm] → erythro-4-hydroxy-L-glutamic acid [mitochondrion]

141. L-erythro-4-hydroxyglutamate transport (reversible)
   erythro-4-hydroxy-L-glutamic acid [mitochondrion] → erythro-4-hydroxy-L-glutamic acid [cytoplasm]

142. L-proline transport
   L-proline [cytoplasm] → L-proline [mitochondrion]

143. L-proline transport (reversible)
   L-proline [mitochondrion] → L-proline [cytoplasm]

144. panthetheine 4'-phosphate transport
   pantetheine 4'-phosphate [cytoplasm] → pantetheine 4'-phosphate [mitochondrion]

145. panthetheine 4'-phosphate transport (reversible)
   pantetheine 4'-phosphate [mitochondrion] → pantetheine 4'-phosphate [cytoplasm]

146. protoporphyrinogen IX transport
   protoporphyrinogen [cytoplasm] → protoporphyrinogen [mitochondrion]

147. protoporphyrinogen IX transport (reversible)
   protoporphyrinogen [mitochondrion] → protoporphyrinogen [cytoplasm]

148. PRPP transport
   PRPP [cytoplasm] → PRPP [mitochondrion]

149. PRPP transport (reversible)
   PRPP [mitochondrion] → PRPP [cytoplasm]

150. quinolinate transport
   quinolinate [cytoplasm] → quinolinate [mitochondrion]

151. quinolinate transport (reversible)
   quinolinate [mitochondrion] → quinolinate [cytoplasm]

152. S-adenosyl-L-homocysteine transport
   S-adenosyl-L-homocysteine [cytoplasm] → S-adenosyl-L-homocysteine [mitochondrion]

153. S-adenosyl-L-homocysteine transport (reversible)
   S-adenosyl-L-homocysteine [mitochondrion] → S-adenosyl-L-homocysteine [cytoplasm]

154. valine transport
   L-valine [cytoplasm] → L-valine [mitochondrion]

155. valine transport (reversible)
   L-valine [mitochondrion] → L-valine [cytoplasm]

156. heme a transport
   heme a [mitochondrion] → heme a [cytoplasm]

157. heme a transport (reversible)
   heme a [cytoplasm] → heme a [mitochondrion]